Ribosome - Kitasatospora sp. NA04385
KEGG pathway kis03010
Organism: Kitasatospora sp. NA04385 (Prokaryotes > Bacteria > Actinomycetota > Kitasatospora)
Genes are placed on KEGG's reference pathway by orthology. The organism may not use every step.
Only part of this genome's gene assignments is listed here.
Class: Genetic Information Processing > Translation

## Genes
  rplA (HUT16_13940): large subunit ribosomal protein L1 [K02863]
  rplJ (HUT16_13925): large subunit ribosomal protein L10 [K02864]
  rplK (HUT16_13945): large subunit ribosomal protein L11 [K02867]
  rplM (HUT16_13655): 50S ribosomal protein L13 [K02871]
  rplN (HUT16_13765): large subunit ribosomal protein L14 [K02874]
  rplO (HUT16_13720): large subunit ribosomal protein L15 [K02876]
  rplP (HUT16_13780): large subunit ribosomal protein L16 [K02878]
  rplQ (HUT16_13670): large subunit ribosomal protein L17 [K02879]
  rplR (HUT16_13735): large subunit ribosomal protein L18 [K02881]
  rplT (HUT16_06345): large subunit ribosomal protein L20 [K02887]
  rplU (HUT16_11180): large subunit ribosomal protein L21 [K02888]
  rplV (HUT16_13790): large subunit ribosomal protein L22 [K02890]
  rplW (HUT16_13805): large subunit ribosomal protein L23 [K02892]
  rplX (HUT16_13760): large subunit ribosomal protein L24 [K02895]
  HUT16_21410: 50S ribosomal protein L25/general stress protein Ctc [K02897]
  rpmA (HUT16_11175): large subunit ribosomal protein L27 [K02899]
  rplC (HUT16_13815): large subunit ribosomal protein L3 [K02906]
  rpmD (HUT16_13725): large subunit ribosomal protein L30 [K02907]
  rpmF (HUT16_01000): large subunit ribosomal protein L32 [K02911]
  rpmF (HUT16_24105): large subunit ribosomal protein L32 [K02911]
  rpmG (HUT16_05680): large subunit ribosomal protein L33 [K02913]
  rpmG (HUT16_14005): large subunit ribosomal protein L33 [K02913]
  rpmH (HUT16_18365): large subunit ribosomal protein L34 [K02914]
  rpmI (HUT16_06350): large subunit ribosomal protein L35 [K02916]
  rpmJ (HUT16_13690): large subunit ribosomal protein L36 [K02919]
  rpmJ (HUT16_32255): large subunit ribosomal protein L36 [K02919]
  rplD (HUT16_13810): large subunit ribosomal protein L4 [K02926]
  rplE (HUT16_13755): large subunit ribosomal protein L5 [K02931]
  rplI (HUT16_18215): large subunit ribosomal protein L9 [K02939]
  rpsA (HUT16_08615): small subunit ribosomal protein S1 [K02945]
  rpsK (HUT16_13680): small subunit ribosomal protein S11 [K02948]
  rpsM (HUT16_13685): small subunit ribosomal protein S13 [K02952]
  rpsO (HUT16_24645): small subunit ribosomal protein S15 [K02956]
  rpsP (HUT16_24205): small subunit ribosomal protein S16 [K02959]
  rpsQ (HUT16_13770): small subunit ribosomal protein S17 [K02961]
  rpsS (HUT16_13795): small subunit ribosomal protein S19 [K02965]
  rpsB (HUT16_24290): small subunit ribosomal protein S2 [K02967]
  rpsC (HUT16_13785): small subunit ribosomal protein S3 [K02982]
  rpsD (HUT16_05800): small subunit ribosomal protein S4 [K02986]
  rpsE (HUT16_13730): small subunit ribosomal protein S5 [K02988]
  rpsF (HUT16_18230): small subunit ribosomal protein S6 [K02990]
  rpsG (HUT16_13835): small subunit ribosomal protein S7 [K02992]
  rpsH (HUT16_13745): small subunit ribosomal protein S8 [K02994]
  rpsI (HUT16_13650): small subunit ribosomal protein S9 [K02996]
